Microbial metabolism in diverse environments - Brucella suis ZW043 (part 2 of 2)
KEGG pathway bsw01120
Organism: Brucella suis ZW043 (Prokaryotes > Bacteria > Alphaproteobacteria > Brucella)
The steps and any description are KEGG's general ones. This genome's genes are matched to them by orthology.

[Further reactions]
  Pyruvate + Succinate semialdehyde <=> 2,4-Dihydroxyhept-2-enedioate. Succinate semialdehyde + Pyruvate <=> 2,4-Dihydroxyhept-2-enedioate (R01647, EC 4.1.2.52). Catalysed by 4-hydroxy-2-oxoheptanedioate aldolase: IY71_04220, IY71_16800.
  Succinate semialdehyde <=> Succinate. Succinate semialdehyde + NAD+ + H2O <=> Succinate + NADH + H+ (R00713, EC 1.2.1.16). Catalysed by succinate-semialdehyde dehydrogenase / glutarate-semialdehyde dehydrogenase: IY71_07765, gabD, IY71_13065, IY71_16355.
  Succinate semialdehyde <=> Succinate. Succinate semialdehyde + NADP+ + H2O <=> Succinate + NADPH + H+ (R00714, EC 1.2.1.16, 1.2.1.79). Catalysed by succinate-semialdehyde dehydrogenase / glutarate-semialdehyde dehydrogenase: IY71_07765, gabD, IY71_13065, IY71_16355.
  (S)-3-Hydroxybutanoyl-CoA <=> Acetoacetyl-CoA. (S)-3-Hydroxybutanoyl-CoA + NADP+ <=> Acetoacetyl-CoA + NADPH + H+ (R01976, EC 1.1.1.157). Catalysed by 3-hydroxybutyryl-CoA dehydrogenase: IY71_07815, IY71_09655, IY71_10205, IY71_12185, IY71_16405.
  Adipyl-CoA <=> 5-Carboxy-2-pentenoyl-CoA. Adipyl-CoA + FAD <=> 5-Carboxy-2-pentenoyl-CoA + FADH2 (R06943, EC 1.3.99.-). Catalysed by acyl-CoA dehydrogenase: IY71_07825, IY71_10190, IY71_12170, IY71_16415.
  L-Glutamate <=> L-Glutamine. 2 L-Glutamate + NADP+ <=> L-Glutamine + 2-Oxoglutarate + NADPH + H+ (R00114, EC 1.4.1.13). Catalysed by glutamate synthase (NADPH) large chain: IY71_11370; glutamate synthase (NADPH) small chain: gltD.
  L-Glutamate <=> 2-Oxoglutarate. L-Glutamate + NAD+ + H2O <=> 2-Oxoglutarate + Ammonia + NADH + H+ (R00243, EC 1.4.1.2). Catalysed by glutamate dehydrogenase: IY71_08915.
  2-Oxoglutarate <=> Succinyl-CoA. 2-Oxoglutarate + CoA + NAD+ <=> Succinyl-CoA + CO2 + NADH + H+ (R08549, EC 1.2.1.105). Catalysed by 2-oxoglutarate dehydrogenase E1 component: sucA (IY71_09440); dihydrolipoyl dehydrogenase: IY71_05600, IY71_09415, IY71_13685; 2-oxoglutarate dehydrogenase E2 component (dihydrolipoamide succinyltransferase): IY71_09435.
  4-Aminobutanoate <=> Succinate semialdehyde. 4-Aminobutanoate + Pyruvate <=> Succinate semialdehyde + L-Alanine (R10178, EC 2.6.1.96). Catalysed by 4-aminobutyrate---pyruvate transaminase: IY71_01070.
  L-Glutamate <=> L-Glutamyl-tRNA(Glu). tRNA(Glu) + L-Glutamate + ATP <=> L-Glutamyl-tRNA(Glu) + Diphosphate + AMP (R05578, EC 6.1.1.17). Catalysed by glutamyl-tRNA synthetase: IY71_05045, IY71_05695.
  (S)-4-Amino-5-oxopentanoate <=> 5-Aminolevulinate. 5-Aminolevulinate <=> (S)-4-Amino-5-oxopentanoate (R02272, EC 5.4.3.8). Catalysed by glutamate-1-semialdehyde 2,1-aminomutase: IY71_07935, IY71_13250, IY71_16525.
  5-Aminolevulinate <=> Porphobilinogen. 2 5-Aminolevulinate <=> Porphobilinogen + 2 H2O (R00036, EC 4.2.1.24). Catalysed by porphobilinogen synthase: IY71_03805.
  Porphobilinogen <=> Hydroxymethylbilane. 4 Porphobilinogen + H2O <=> Hydroxymethylbilane + 4 Ammonia (R00084, EC 2.5.1.61). Catalysed by hydroxymethylbilane synthase: IY71_09255.
  Hydroxymethylbilane <=> Uroporphyrinogen III. Hydroxymethylbilane <=> Uroporphyrinogen III + H2O (R03165, EC 4.2.1.75). Catalysed by uroporphyrinogen-III synthase: IY71_09250.
  Uroporphyrinogen III <=> Precorrin 2. 2 S-Adenosyl-L-methionine + Uroporphyrinogen III <=> 2 S-Adenosyl-L-homocysteine + Precorrin 2 (R03194, EC 2.1.1.107). Catalysed by uroporphyrin-III C-methyltransferase / precorrin-2 dehydrogenase / sirohydrochlorin ferrochelatase: IY71_01015; uroporphyrin-III C-methyltransferase: IY71_06420.
  Precorrin 2 <=> Sirohydrochlorin. Precorrin 2 + NAD+ <=> Sirohydrochlorin + NADH + H+ (R03947, EC 1.3.1.76). Catalysed by uroporphyrin-III C-methyltransferase / precorrin-2 dehydrogenase / sirohydrochlorin ferrochelatase: IY71_01015.
  3-Phospho-D-glycerate <=> 3-Phosphonooxypyruvate. 3-Phospho-D-glycerate + NAD+ <=> 3-Phosphonooxypyruvate + NADH + H+ (R01513, EC 1.1.1.95). Catalysed by D-3-phosphoglycerate dehydrogenase / 2-oxoglutarate reductase: IY71_08310, IY71_13350.
  Glycerone phosphate <=> Methylglyoxal. Glycerone phosphate <=> Methylglyoxal + Orthophosphate (R01016, EC 4.2.3.3). Catalysed by methylglyoxal synthase: IY71_16225.
  D-Fructose 6-phosphate <=> D-Erythrose 4-phosphate. D-Fructose 6-phosphate + Orthophosphate <=> Acetyl phosphate + D-Erythrose 4-phosphate + H2O (R00761, EC 4.1.2.22). Catalysed by xylulose-5-phosphate/fructose-6-phosphate phosphoketolase: IY71_12995.
  D-Ribose 5-phosphate <=> 5-Phospho-alpha-D-ribose 1-diphosphate. ATP + D-Ribose 5-phosphate <=> AMP + 5-Phospho-alpha-D-ribose 1-diphosphate (R01049, EC 2.7.6.1). Catalysed by ribose-phosphate pyrophosphokinase: IY71_07520.
  D-Lysine <=> 6-Amino-2-oxohexanoate. D-Lysine + 2-Oxo acid <=> 6-Amino-2-oxohexanoate + D-Amino acid (R02851, EC 2.6.1.21). Catalysed by D-alanine transaminase: IY71_15660.
  L-Serine <=> O-Acetyl-L-serine. L-Serine + Acetyl-CoA <=> O-Acetyl-L-serine + CoA (R00586, EC 2.3.1.30). Catalysed by serine O-acetyltransferase: IY71_06255.
  Hydrogen sulfide + O-Acetyl-L-serine <=> Acetate + L-Cysteine. O-Acetyl-L-serine + Hydrogen sulfide <=> L-Cysteine + Acetate (R00897, EC 2.5.1.47). Catalysed by cysteine synthase: IY71_05225.
  L-Serine <=> 5,10-Methylenetetrahydromethanopterin. L-Serine + 5,6,7,8-Tetrahydromethanopterin <=> 5,10-Methylenetetrahydromethanopterin + Glycine + H2O (R09099, EC 2.1.2.1). Catalysed by glycine hydroxymethyltransferase: glyA.
  2-Phospho-D-glycerate <=> 3-Phospho-D-glycerate (R01518, EC 5.4.2.11). Catalysed by 2,3-bisphosphoglycerate-dependent phosphoglycerate mutase: IY71_16245.
  alpha-D-Glucose 6-phosphate <=> beta-D-Fructose 6-phosphate (R02740, EC 5.3.1.9). Catalysed by glucose-6-phosphate isomerase: IY71_01535.
  3-Fumarylpyruvate <=> Fumarate + Pyruvate. 3-Fumarylpyruvate + H2O <=> Fumarate + Pyruvate (R01085, EC 3.7.1.20). Catalysed by fumarylpyruvate hydrolase: IY71_00190.
  3,4-Dihydroxybenzoate <=> 3-Carboxy-cis,cis-muconate. 3,4-Dihydroxybenzoate + Oxygen <=> 3-Carboxy-cis,cis-muconate (R01631, EC 1.13.11.3). Catalysed by protocatechuate 3,4-dioxygenase, alpha subunit: IY71_00385, IY71_14285; protocatechuate 3,4-dioxygenase, beta subunit: IY71_00390, IY71_14280.
  4-Hydroxybenzoate <=> 3,4-Dihydroxybenzoate. 4-Hydroxybenzoate + Oxygen + NADPH + H+ <=> 3,4-Dihydroxybenzoate + NADP+ + H2O (R01298, EC 1.14.13.2). Catalysed by p-hydroxybenzoate 3-monooxygenase: IY71_00410, IY71_14260.
  2,3-Dihydroxytoluene <=> 2-Hydroxy-6-keto-2,4-heptadienoate. 2,3-Dihydroxytoluene + Oxygen <=> 2-Hydroxy-6-keto-2,4-heptadienoate (R04089, EC 1.13.11.2). Catalysed by catechol 2,3-dioxygenase: IY71_04230.
  2-Dehydro-3-deoxy-D-gluconate <=> (4S)-4,6-Dihydroxy-2,5-dioxohexanoate. 2-Dehydro-3-deoxy-D-gluconate + NAD+ <=> (4S)-4,6-Dihydroxy-2,5-dioxohexanoate + NADH + H+ (R01542, EC 1.1.1.127). Catalysed by 2-dehydro-3-deoxy-D-gluconate 5-dehydrogenase: IY71_15885.
  L-Aspartate 4-semialdehyde <=> (2S,4S)-4-Hydroxy-2,3,4,5-tetrahydrodipicolinate. L-Aspartate 4-semialdehyde + Pyruvate <=> (2S,4S)-4-Hydroxy-2,3,4,5-tetrahydrodipicolinate + H2O (R10147, EC 4.3.3.7). Catalysed by 4-hydroxy-tetrahydrodipicolinate synthase: IY71_03280, IY71_13100.
  2-Oxohept-3-enedioate <=> 2,4-Dihydroxyhept-2-enedioate. 2-Oxohept-3-enedioate + H2O <=> 2,4-Dihydroxyhept-2-enedioate (R04132, EC 4.2.1.-). Catalysed by 2-oxo-hept-3-ene-1,7-dioate hydratase: IY71_16805.
  3-Hydroxypimeloyl-CoA <=> 3-Oxopimeloyl-CoA. 3-Hydroxypimeloyl-CoA + NAD+ <=> 3-Oxopimeloyl-CoA + NADH + H+ (R05305, EC 1.1.1.35). Catalysed by 3-hydroxyacyl-CoA dehydrogenase / enoyl-CoA hydratase / 3-hydroxybutyryl-CoA epimerase: IY71_14975.
  Xanthine <=> Urate. Xanthine + NAD+ + H2O <=> Urate + NADH + H+ (R02103, EC 1.17.1.4). Catalysed by xanthine dehydrogenase small subunit: IY71_01835; xanthine dehydrogenase large subunit: IY71_01840.
  5-Hydroxyisourate <=> 5-Hydroxy-2-oxo-4-ureido-2,5-dihydro-1H-imidazole-5-carboxylate. 5-Hydroxyisourate + H2O <=> 5-Hydroxy-2-oxo-4-ureido-2,5-dihydro-1H-imidazole-5-carboxylate (R06601, EC 3.5.2.17). Catalysed by 5-hydroxyisourate hydrolase: IY71_02580.
  (S)-Allantoin <=> Allantoate. (S)-Allantoin + H2O <=> Allantoate (R02425, EC 3.5.2.5). Catalysed by allantoinase: IY71_01825.
  Urea <=> HCO3- + Ammonia. Urea + 2 H2O <=> HCO3- + 2 Ammonia (R13420, EC 3.5.1.5). Catalysed by urease subunit alpha: ureC (IY71_01460), ureC (IY71_06700); urease subunit beta: ureB (IY71_01455), ureB (IY71_06695); urease subunit gamma: ureA (IY71_01445), IY71_06690.
  Ammonia <=> L-Glutamine. ATP + L-Glutamate + Ammonia <=> ADP + Orthophosphate + L-Glutamine (R00253, EC 6.3.1.2). Catalysed by glutamine synthetase: glnA (IY71_04990), IY71_14680, IY71_14840.
  (S)-Ureidoglycine <=> (S)-Ureidoglycolate. (S)-Ureidoglycine + H2O <=> (S)-Ureidoglycolate + Ammonia (R05554, EC 3.5.3.26). Catalysed by (S)-ureidoglycine aminohydrolase: IY71_01820.
  Acrylic acid <=> Acrylamide. Acrylic acid + Ammonia <=> Acrylamide + H2O (R05551, EC 3.5.1.4). Catalysed by amidase: IY71_07900, IY71_11595, IY71_16490.
  3'-Phosphoadenylyl sulfate <=> Adenylyl sulfate. 3'-Phosphoadenylyl sulfate + H2O <=> Adenylyl sulfate + Orthophosphate (R00508, EC 3.1.3.7). Catalysed by 3'(2'), 5'-bisphosphate nucleotidase: IY71_01085.
  O-Succinyl-L-homoserine + Hydrogen sulfide <=> L-Homocysteine + Succinate (R01288, EC 2.5.1.-). Catalysed by O-succinylhomoserine sulfhydrylase: IY71_01630.
  3-Oxoadipate <=> 3-Oxoadipyl-CoA. Succinyl-CoA + 3-Oxoadipate <=> Succinate + 3-Oxoadipyl-CoA (R02990, EC 2.8.3.6). Catalysed by 3-oxoadipate CoA-transferase, alpha subunit: IY71_00425, IY71_14245; 3-oxoadipate CoA-transferase, beta subunit: IY71_00430, IY71_14240.
  Thiosulfate <=> Sulfite. Thiosulfate + Cyanide ion <=> Sulfite + Thiocyanate (R01931, EC 2.8.1.1). Catalysed by thiosulfate/3-mercaptopyruvate sulfurtransferase: sseA (IY71_05235).
  D-Glucose 1-phosphate <=> UDP-glucose. UTP + D-Glucose 1-phosphate <=> Diphosphate + UDP-glucose (R00289, EC 2.7.7.9). Catalysed by UTP--glucose-1-phosphate uridylyltransferase: IY71_11460.
  UDP-glucose <=> UDP-glucuronate. UDP-glucose + H2O + 2 NAD+ <=> UDP-glucuronate + 2 NADH + 2 H+ (R00286, EC 1.1.1.22). Catalysed by UDPglucose 6-dehydrogenase: IY71_13770.
  O-Phospho-L-serine <=> L-Serine. O-Phospho-L-serine + H2O <=> L-Serine + Orthophosphate (R00582, EC 3.1.3.3). Catalysed by phosphoserine phosphatase: IY71_06865.
  Ethanol <=> Acetaldehyde. Ethanol + NAD+ <=> Acetaldehyde + NADH + H+ (R00754, EC 1.1.1.1). Catalysed by alcohol dehydrogenase: IY71_04250, IY71_14690; alcohol dehydrogenase, propanol-preferring: IY71_01130, IY71_05270.
  D-Fructose 1-phosphate <=> Glycerone phosphate. D-Fructose 1-phosphate <=> Glycerone phosphate + D-Glyceraldehyde (R02568, EC 4.1.2.13). Catalysed by fructose-bisphosphate aldolase, class II: IY71_15350.
  alpha-D-Glucose <=> beta-D-Glucose (R01602, EC 5.1.3.3). Catalysed by aldose 1-epimerase: IY71_04275.
  beta-D-Glucose <=> beta-D-Glucose 6-phosphate. ATP + beta-D-Glucose <=> ADP + beta-D-Glucose 6-phosphate (R01600, EC 2.7.1.2). Catalysed by glucokinase: IY71_16230.
  alpha-D-Glucose <=> alpha-D-Glucose 6-phosphate. ATP + alpha-D-Glucose <=> ADP + alpha-D-Glucose 6-phosphate (R01786, EC 2.7.1.2). Catalysed by glucokinase: IY71_16230.
  D-Glucose 1-phosphate <=> alpha-D-Glucose 6-phosphate (R00959, EC 5.4.2.2). Catalysed by phosphoglucomutase: IY71_00170.
  Butanoyl-CoA <=> Crotonoyl-CoA. Butanoyl-CoA + FAD <=> FADH2 + Crotonoyl-CoA (R01175, EC 1.3.8.1). Catalysed by butyryl-CoA dehydrogenase: IY71_13320.
  myo-Inositol <=> 2,4,6/3,5-Pentahydroxycyclohexanone. myo-Inositol + NAD+ <=> 2,4,6/3,5-Pentahydroxycyclohexanone + NADH + H+ (R01183, EC 1.1.1.18). Catalysed by myo-inositol 2-dehydrogenase / D-chiro-inositol 1-dehydrogenase: IY71_14585.
  2,4,6/3,5-Pentahydroxycyclohexanone <=> 3D-3,5/4-Trihydroxycyclohexane-1,2-dione. 2,4,6/3,5-Pentahydroxycyclohexanone <=> 3D-3,5/4-Trihydroxycyclohexane-1,2-dione + H2O (R02782, EC 4.2.1.44). Catalysed by inosose dehydratase: IY71_14605.
  3D-3,5/4-Trihydroxycyclohexane-1,2-dione <=> 5-Deoxy-D-glucuronate. 3D-3,5/4-Trihydroxycyclohexane-1,2-dione + H2O <=> 5-Deoxy-D-glucuronate (R08603, EC 3.7.1.22). Catalysed by 3D-(3,5/4)-trihydroxycyclohexane-1,2-dione acylhydrolase (decyclizing): IY71_14600.
  D-Glucuronate <=> D-Fructuronate (R01482, EC 5.3.1.12). Catalysed by glucuronate isomerase: IY71_15075.
  Pyridoxamine <=> Pyridoxal. Pyridoxamine + H2O + Oxygen <=> Pyridoxal + Ammonia + Hydrogen peroxide (R01710, EC 1.4.3.5). Catalysed by pyridoxamine 5'-phosphate oxidase: IY71_02140.
  Pyridoxine <=> Pyridoxal. Pyridoxine + Oxygen <=> Pyridoxal + Hydrogen peroxide (R01711, EC 1.4.3.5). Catalysed by pyridoxamine 5'-phosphate oxidase: IY71_02140.
  L-Homoserine <=> O-Phospho-L-homoserine. ATP + L-Homoserine <=> ADP + O-Phospho-L-homoserine (R01771, EC 2.7.1.39). Catalysed by homoserine kinase type II: IY71_02425.
  O-Phospho-L-homoserine <=> L-Threonine. O-Phospho-L-homoserine + H2O <=> L-Threonine + Orthophosphate (R01466, EC 4.2.3.1). Catalysed by threonine synthase: IY71_02465.
  L-Threonine <=> Glycine. L-Threonine <=> Glycine + Acetaldehyde (R00751, EC 4.1.2.48). Catalysed by threonine aldolase: IY71_11365.
  L-Homoserine <=> L-Aspartate 4-semialdehyde. L-Homoserine + NAD+ <=> L-Aspartate 4-semialdehyde + NADH + H+ (R01773, EC 1.1.1.3). Catalysed by homoserine dehydrogenase: IY71_06310.
  L-Homoserine <=> L-Aspartate 4-semialdehyde. L-Homoserine + NADP+ <=> L-Aspartate 4-semialdehyde + NADPH + H+ (R01775, EC 1.1.1.3). Catalysed by homoserine dehydrogenase: IY71_06310.
  L-Homoserine <=> O-Succinyl-L-homoserine. Succinyl-CoA + L-Homoserine <=> CoA + O-Succinyl-L-homoserine (R01777, EC 2.3.1.46). Catalysed by homoserine O-succinyltransferase/O-acetyltransferase: IY71_13510.
  D-Mannonate <=> D-Fructuronate. D-Mannonate + NAD+ <=> D-Fructuronate + NADH + H+ (R02454, EC 1.1.1.57). Catalysed by fructuronate reductase: IY71_15065.
  N-Succinyl-LL-2,6-diaminoheptanedioate <=> LL-2,6-Diaminoheptanedioate. N-Succinyl-LL-2,6-diaminoheptanedioate + H2O <=> Succinate + LL-2,6-Diaminoheptanedioate (R02734, EC 3.5.1.18). Catalysed by succinyl-diaminopimelate desuccinylase: IY71_16145.
  LL-2,6-Diaminoheptanedioate <=> meso-2,6-Diaminoheptanedioate (R02735, EC 5.1.1.7). Catalysed by diaminopimelate epimerase: IY71_09470.
  meso-2,6-Diaminoheptanedioate <=> L-Lysine. meso-2,6-Diaminoheptanedioate <=> L-Lysine + CO2 (R00451, EC 4.1.1.20). Catalysed by diaminopimelate decarboxylase: IY71_09725.
  4-Hydroxy-3-methoxy-benzaldehyde <=> Vanillate. 4-Hydroxy-3-methoxy-benzaldehyde + NAD+ + H2O <=> Vanillate + NADH + H+ (R05699, EC 1.2.1.67). Catalysed by vanillin dehydrogenase: IY71_01920.
  L-Fuculose 1-phosphate <=> (S)-Lactaldehyde + Glycerone phosphate. L-Fuculose 1-phosphate <=> Glycerone phosphate + (S)-Lactaldehyde (R02262, EC 4.1.2.17). Catalysed by L-fuculose-phosphate aldolase: IY71_07945, IY71_16535.
  2-Carboxy-2,5-dihydro-5-oxofuran-2-acetate <=> 3-Carboxy-cis,cis-muconate (R03307, EC 5.5.1.2). Catalysed by 3-carboxy-cis,cis-muconate cycloisomerase: IY71_00380, IY71_14290.
  2-Carboxy-2,5-dihydro-5-oxofuran-2-acetate <=> 2-Oxo-2,3-dihydrofuran-5-acetate. 2-Carboxy-2,5-dihydro-5-oxofuran-2-acetate <=> 2-Oxo-2,3-dihydrofuran-5-acetate + CO2 (R03470, EC 4.1.1.44). Catalysed by 4-carboxymuconolactone decarboxylase: IY71_00395, IY71_14275.
  3-Hydroxy-3-(4-methylpent-3-en-1-yl)glutaryl-CoA <=> 7-Methyl-3-oxo-6-octenoyl-CoA. 3-Hydroxy-3-(4-methylpent-3-en-1-yl)glutaryl-CoA <=> 7-Methyl-3-oxo-6-octenoyl-CoA + Acetate (R08090, EC 4.1.3.4). Catalysed by hydroxymethylglutaryl-CoA lyase: IY71_11095.
  (2E)-5-Methylhexa-2,4-dienoyl-CoA <=> 3-Hydroxy-5-methylhex-4-enoyl-CoA. (2E)-5-Methylhexa-2,4-dienoyl-CoA + H2O <=> 3-Hydroxy-5-methylhex-4-enoyl-CoA (R08093, EC 4.2.1.17). Catalysed by enoyl-CoA hydratase: IY71_07820, IY71_10200, IY71_11005, IY71_12180, IY71_16410; 3-hydroxyacyl-CoA dehydrogenase / enoyl-CoA hydratase / 3-hydroxybutyryl-CoA epimerase: IY71_14975.
  3-Hydroxy-5-methylhex-4-enoyl-CoA <=> 5-Methyl-3-oxo-4-hexenoyl-CoA. 3-Hydroxy-5-methylhex-4-enoyl-CoA + NAD+ <=> 5-Methyl-3-oxo-4-hexenoyl-CoA + NADH + H+ (R08094, EC 1.1.1.35). Catalysed by 3-hydroxyacyl-CoA dehydrogenase / enoyl-CoA hydratase / 3-hydroxybutyryl-CoA epimerase: IY71_14975.
  O-Phospho-L-serine <=> 3-Phosphonooxypyruvate. O-Phospho-L-serine + 2-Oxoglutarate <=> 3-Phosphonooxypyruvate + L-Glutamate (R04173, EC 2.6.1.52). Catalysed by phosphoserine aminotransferase: IY71_08320.
  2,3,4,5-Tetrahydrodipicolinate <=> (2S,4S)-4-Hydroxy-2,3,4,5-tetrahydrodipicolinate. 2,3,4,5-Tetrahydrodipicolinate + NAD+ + H2O <=> (2S,4S)-4-Hydroxy-2,3,4,5-tetrahydrodipicolinate + NADH + H+ (R04198, EC 1.17.1.8). Catalysed by 4-hydroxy-tetrahydrodipicolinate reductase: IY71_16240.
  2,3,4,5-Tetrahydrodipicolinate <=> (2S,4S)-4-Hydroxy-2,3,4,5-tetrahydrodipicolinate. 2,3,4,5-Tetrahydrodipicolinate + NADP+ + H2O <=> (2S,4S)-4-Hydroxy-2,3,4,5-tetrahydrodipicolinate + NADPH + H+ (R04199, EC 1.17.1.8). Catalysed by 4-hydroxy-tetrahydrodipicolinate reductase: IY71_16240.
  2,3,4,5-Tetrahydrodipicolinate <=> N-Succinyl-2-L-amino-6-oxoheptanedioate. Succinyl-CoA + 2,3,4,5-Tetrahydrodipicolinate + H2O <=> CoA + N-Succinyl-2-L-amino-6-oxoheptanedioate (R04365, EC 2.3.1.117). Catalysed by 2,3,4,5-tetrahydropyridine-2,6-dicarboxylate N-succinyltransferase: IY71_16135.
  N-Succinyl-LL-2,6-diaminoheptanedioate <=> N-Succinyl-2-L-amino-6-oxoheptanedioate. N-Succinyl-LL-2,6-diaminoheptanedioate + 2-Oxoglutarate <=> N-Succinyl-2-L-amino-6-oxoheptanedioate + L-Glutamate (R04475, EC 2.6.1.17). Catalysed by acetylornithine/N-succinyldiaminopimelate aminotransferase: IY71_01610.
  3-Sulfocatechol <=> 2-Hydroxymuconate. 3-Sulfocatechol + Oxygen + H2O <=> 2-Hydroxymuconate + Sulfite (R07795, EC 1.13.11.2). Catalysed by catechol 2,3-dioxygenase: IY71_04230.
  Chloroacetaldehyde <=> Chloroacetic acid. Chloroacetaldehyde + NAD+ + H2O <=> Chloroacetic acid + NADH + H+ (R05286, EC 1.2.1.3). Catalysed by aldehyde dehydrogenase (NAD+): IY71_14405, IY71_16070.
  Chloroacetic acid <=> Glycolate. Chloroacetic acid + H2O <=> Glycolate + Hydrochloric acid (R05287, EC 3.8.1.2). Catalysed by 2-haloacid dehalogenase: IY71_02500, IY71_02885.
  trans-3-Chloro-2-propene-1-ol <=> trans-3-Chloroallyl aldehyde. trans-3-Chloro-2-propene-1-ol + NAD+ <=> trans-3-Chloroallyl aldehyde + NADH + H+ (R05233, EC 1.1.1.1). Catalysed by alcohol dehydrogenase: IY71_04250, IY71_14690; alcohol dehydrogenase, propanol-preferring: IY71_01130, IY71_05270.
  trans-3-Chloroallyl aldehyde <=> trans-3-Chloroacrylic acid. trans-3-Chloroallyl aldehyde + H2O <=> trans-3-Chloroacrylic acid + 2 H+ (R05237, EC 1.2.1.3). Catalysed by aldehyde dehydrogenase (NAD+): IY71_14405, IY71_16070.
  cis-3-Chloro-2-propene-1-ol <=> cis-3-Chloroallyl aldehyde. cis-3-Chloro-2-propene-1-ol + NAD+ <=> cis-3-Chloroallyl aldehyde + NADH + H+ (R05234, EC 1.1.1.1). Catalysed by alcohol dehydrogenase: IY71_04250, IY71_14690; alcohol dehydrogenase, propanol-preferring: IY71_01130, IY71_05270.
  cis-3-Chloroallyl aldehyde <=> cis-3-Chloroacrylic acid. cis-3-Chloroallyl aldehyde + H2O <=> cis-3-Chloroacrylic acid + 2 H+ (R05238, EC 1.2.1.3). Catalysed by aldehyde dehydrogenase (NAD+): IY71_14405, IY71_16070.
  3-Vinylcatechol <=> 2-Hydroxy-6-oxoocta-2,4,7-trienoate. 3-Vinylcatechol + Oxygen <=> 2-Hydroxy-6-oxoocta-2,4,7-trienoate (R05404, EC 1.13.11.2). Catalysed by catechol 2,3-dioxygenase: IY71_04230.
  Phenylpropanoate <=> cis-3-(Carboxy-ethyl)-3,5-cyclo-hexadiene-1,2-diol. Phenylpropanoate + Oxygen + NADH + H+ <=> cis-3-(Carboxy-ethyl)-3,5-cyclo-hexadiene-1,2-diol + NAD+ (R06782, EC 1.14.12.19). Catalysed by 3-phenylpropionate/trans-cinnamate dioxygenase ferredoxin reductase component: IY71_14665.
  4-Chlorocatechol <=> 5-Chloro-2-hydroxymuconic semialdehyde. 4-Chlorocatechol + Oxygen <=> 5-Chloro-2-hydroxymuconic semialdehyde (R05406, EC 1.13.11.2). Catalysed by catechol 2,3-dioxygenase: IY71_04230.
  Lactoyl-CoA <=> (S)-Lactate. Lactoyl-CoA + Acetate <=> (S)-Lactate + Acetyl-CoA (R05508, EC 2.8.3.1). Catalysed by propionate CoA-transferase: IY71_10345.
  D-Mannonate <=> 2-Dehydro-3-deoxy-D-gluconate. D-Mannonate <=> 2-Dehydro-3-deoxy-D-gluconate + H2O (R05606, EC 4.2.1.8). Catalysed by mannonate dehydratase: IY71_15085.
  1-Hydroxymethylnaphthalene <=> 1-Naphthaldehyde. 1-Hydroxymethylnaphthalene + NAD+ <=> 1-Naphthaldehyde + NADH + H+ (R06917, EC 1.1.1.1). Catalysed by alcohol dehydrogenase: IY71_04250, IY71_14690; alcohol dehydrogenase, propanol-preferring: IY71_01130, IY71_05270.
  (2-Naphthyl)methanol <=> 2-Naphthaldehyde. (2-Naphthyl)methanol + NAD+ <=> 2-Naphthaldehyde + NADH + H+ (R06927, EC 1.1.1.1). Catalysed by alcohol dehydrogenase: IY71_04250, IY71_14690; alcohol dehydrogenase, propanol-preferring: IY71_01130, IY71_05270.
  2-Phenylacetamide <=> Phenylacetic acid. 2-Phenylacetamide + H2O <=> Phenylacetic acid + Ammonia (R02540, EC 3.5.1.4). Catalysed by amidase: IY71_07900, IY71_11595, IY71_16490.
  Benzamide <=> Benzoate. Benzamide + H2O <=> Benzoate + Ammonia (R05590, EC 3.5.1.4). Catalysed by amidase: IY71_07900, IY71_11595, IY71_16490.
  Trinitrotoluene <=> 4-Hydroxylamino-2,6-dinitrotoluene. Trinitrotoluene + 2 NADPH + 2 H+ <=> 4-Hydroxylamino-2,6-dinitrotoluene + 2 NADP+ + H2O (R08014, EC 1.-.-.-). Catalysed by N-ethylmaleimide reductase: IY71_15495.
  Trinitrotoluene <=> 4-Hydroxylamino-2,6-dinitrotoluene. Trinitrotoluene + 2 NADH + 2 H+ <=> 4-Hydroxylamino-2,6-dinitrotoluene + 2 NAD+ + H2O (R08017, EC 1.-.-.-). Catalysed by N-ethylmaleimide reductase: IY71_15495.
  Trinitrotoluene <=> 2-Hydroxylamino-4,6-dinitrotoluene. Trinitrotoluene + 2 NADH + 2 H+ <=> 2-Hydroxylamino-4,6-dinitrotoluene + 2 NAD+ + H2O (R08042, EC 1.-.-.-). Catalysed by N-ethylmaleimide reductase: IY71_15495.
  L-Fuconate <=> 2-Dehydro-3-deoxy-L-fuconate. L-Fuconate <=> 2-Dehydro-3-deoxy-L-fuconate + H2O (R03688, EC 4.2.1.68). Catalysed by L-fuconate dehydratase: IY71_01330.
  2-Dehydro-3-deoxy-L-fuconate <=> 2,4-Diketo-3-deoxy-L-fuconate. 2-Dehydro-3-deoxy-L-fuconate + NAD+ <=> 2,4-Diketo-3-deoxy-L-fuconate + NADH + H+ (R10690, EC 1.1.1.434). Catalysed by 2-dehydro-3-deoxy-L-fuconate 4-dehydrogenase: IY71_01320.
  1D-chiro-Inositol <=> 1-Keto-D-chiro-inositol. 1D-chiro-Inositol + NAD+ <=> 1-Keto-D-chiro-inositol + NADH + H+ (R09951, EC 1.1.1.369). Catalysed by myo-inositol 2-dehydrogenase / D-chiro-inositol 1-dehydrogenase: IY71_14585.

[Other genes on the map]
  IY71_06615: ribose ABC transporter [K02431; EC 5.1.3.29]
  IY71_05090: 2Fe-2S ferredoxin [K04755]

[Modules complete in this genome]
  Pentose phosphate pathway (Pentose phosphate cycle) (M00004)
  Pentose phosphate pathway, oxidative phase, glucose-6P => ribulose-5P (M00006)
  Pentose phosphate pathway, non-oxidative phase, fructose-6P => ribose-5P (M00007)
  Assimilatory sulfate reduction, sulfate => H2S (M00176)
  CAM (Crassulacean acid metabolism), light (M00169)

[Related pathways]
  Glycolysis / Gluconeogenesis; Citrate cycle (TCA cycle); Pentose phosphate pathway; Fructose and mannose metabolism; Ascorbate and aldarate metabolism; Purine metabolism; Glycine, serine and threonine metabolism; Lysine biosynthesis; Lysine degradation; Tyrosine metabolism; Phenylalanine metabolism; Chlorocyclohexane and chlorobenzene degradation; Benzoate degradation; Phosphonate and phosphinate metabolism; Inositol phosphate metabolism; Pyruvate metabolism; Xylene degradation; Chloroalkane and chloroalkene degradation; Naphthalene degradation; Aminobenzoate degradation; Glyoxylate and dicarboxylate metabolism; Nitrotoluene degradation; Styrene degradation; Methane metabolism; Carbon fixation by Calvin cycle; Other carbon fixation pathways; Vitamin B6 metabolism; Nicotinate and nicotinamide metabolism; Pinene, camphor and geraniol degradation; Nitrogen metabolism; Sulfur metabolism; Caprolactam degradation
